Pathway: Fatty acid metabolism - Mycobacterium tuberculosis CDC1551
KEGG pathway mtc01212
Organism: Mycobacterium tuberculosis CDC1551 (Prokaryotes > Bacteria > Actinomycetota > Mycobacterium)
Derived from the reference map by orthology, which does not show that the pathway is active here.
Class: Pathway map

Fatty acid biosynthesis, elongation (module M00083, complete in this genome):
1) Acetyl-[acyl-carrier protein] + Malonyl-[acyl-carrier protein] => Acetoacetyl-[acp]. Acetyl-[acyl-carrier protein] + Malonyl-[acyl-carrier protein] <=> Acetoacetyl-[acp] + CO2 + Acyl-carrier protein (R04355, EC 2.3.1.-). Catalysed by fatty acid synthase, bacteria type: MT2600.
2) Acetoacetyl-[acp] => (3R)-3-Hydroxybutanoyl-[acyl-carrier protein]. (3R)-3-Hydroxybutanoyl-[acyl-carrier protein] + NADP+ <=> Acetoacetyl-[acp] + NADPH + H+ (R04533, EC 1.1.1.100, 2.3.1.-). Catalysed by 3-oxoacyl-[acyl-carrier protein] reductase: fabG-1 (MT0256), MT1393; fatty acid synthase, bacteria type: MT2600.
3) (3R)-3-Hydroxybutanoyl-[acyl-carrier protein] => But-2-enoyl-[acyl-carrier protein]. (3R)-3-Hydroxybutanoyl-[acyl-carrier protein] <=> But-2-enoyl-[acyl-carrier protein] + H2O (R04428, EC 2.3.1.-). Catalysed by fatty acid synthase, bacteria type: MT2600.
4) But-2-enoyl-[acyl-carrier protein] => Butyryl-[acp]. Butyryl-[acp] + NAD+ <=> But-2-enoyl-[acyl-carrier protein] + NADH + H+ (R04429, EC 2.3.1.-). Catalysed by fatty acid synthase, bacteria type: MT2600.
5) Butyryl-[acp] + Malonyl-[acyl-carrier protein] => 3-Oxohexanoyl-[acp]. Butyryl-[acp] + Malonyl-[acyl-carrier protein] <=> 3-Oxohexanoyl-[acp] + CO2 + Acyl-carrier protein (R04952, EC 2.3.1.-). Catalysed by fatty acid synthase, bacteria type: MT2600.
6) 3-Oxohexanoyl-[acp] => (3R)-3-Hydroxyhexanoyl-[acyl-carrier protein]. (3R)-3-Hydroxyhexanoyl-[acyl-carrier protein] + NADP+ <=> 3-Oxohexanoyl-[acp] + NADPH + H+ (R04953, EC 1.1.1.100, 2.3.1.-). Catalysed by 3-oxoacyl-[acyl-carrier protein] reductase: fabG-1, MT1393; fatty acid synthase, bacteria type: MT2600.
7) (3R)-3-Hydroxyhexanoyl-[acyl-carrier protein] => trans-Hex-2-enoyl-[acp]. (3R)-3-Hydroxyhexanoyl-[acyl-carrier protein] <=> trans-Hex-2-enoyl-[acp] + H2O (R04954, EC 2.3.1.-). Catalysed by fatty acid synthase, bacteria type: MT2600.
8) trans-Hex-2-enoyl-[acp] => Hexanoyl-[acp]. Hexanoyl-[acp] + NAD+ <=> trans-Hex-2-enoyl-[acp] + NADH + H+ (R04955, EC 2.3.1.-). Catalysed by fatty acid synthase, bacteria type: MT2600.
9) Hexanoyl-[acp] + Malonyl-[acyl-carrier protein] => 3-Oxooctanoyl-[acp]. Hexanoyl-[acp] + Malonyl-[acyl-carrier protein] <=> 3-Oxooctanoyl-[acp] + CO2 + Acyl-carrier protein (R04957, EC 2.3.1.-). Catalysed by fatty acid synthase, bacteria type: MT2600.
10) 3-Oxooctanoyl-[acp] => (3R)-3-Hydroxyoctanoyl-[acyl-carrier protein]. (3R)-3-Hydroxyoctanoyl-[acyl-carrier protein] + NADP+ <=> 3-Oxooctanoyl-[acp] + NADPH + H+ (R04536, EC 1.1.1.100, 2.3.1.-). Catalysed by 3-oxoacyl-[acyl-carrier protein] reductase: fabG-1, MT1393; fatty acid synthase, bacteria type: MT2600.
11) (3R)-3-Hydroxyoctanoyl-[acyl-carrier protein] => trans-Oct-2-enoyl-[acp]. (3R)-3-Hydroxyoctanoyl-[acyl-carrier protein] <=> trans-Oct-2-enoyl-[acp] + H2O (R04537, EC 2.3.1.-). Catalysed by fatty acid synthase, bacteria type: MT2600.
12) trans-Oct-2-enoyl-[acp] => Octanoyl-[acp]. Octanoyl-[acp] + NAD+ <=> trans-Oct-2-enoyl-[acp] + NADH + H+ (R04958, EC 2.3.1.-). Catalysed by fatty acid synthase, bacteria type: MT2600.
13) Octanoyl-[acp] + Malonyl-[acyl-carrier protein] => 3-Oxodecanoyl-[acp]. Octanoyl-[acp] + Malonyl-[acyl-carrier protein] <=> 3-Oxodecanoyl-[acp] + CO2 + Acyl-carrier protein (R04960, EC 2.3.1.-). Catalysed by fatty acid synthase, bacteria type: MT2600.
14) 3-Oxodecanoyl-[acp] => (3R)-3-Hydroxydecanoyl-[acyl-carrier protein]. (3R)-3-Hydroxydecanoyl-[acyl-carrier protein] + NADP+ <=> 3-Oxodecanoyl-[acp] + NADPH (R04534, EC 1.1.1.100, 2.3.1.-). Catalysed by 3-oxoacyl-[acyl-carrier protein] reductase: fabG-1, MT1393; fatty acid synthase, bacteria type: MT2600.
15) (3R)-3-Hydroxydecanoyl-[acyl-carrier protein] => trans-Dec-2-enoyl-[acp]. (3R)-3-Hydroxydecanoyl-[acyl-carrier protein] <=> trans-Dec-2-enoyl-[acp] + H2O (R04535, EC 2.3.1.-). Catalysed by fatty acid synthase, bacteria type: MT2600.
16) trans-Dec-2-enoyl-[acp] => Decanoyl-[acp]. Decanoyl-[acp] + NAD+ <=> trans-Dec-2-enoyl-[acp] + NADH + H+ (R04961, EC 2.3.1.-). Catalysed by fatty acid synthase, bacteria type: MT2600.
17) Decanoyl-[acp] + Malonyl-[acyl-carrier protein] => 3-Oxododecanoyl-[acp]. Decanoyl-[acp] + Malonyl-[acyl-carrier protein] <=> 3-Oxododecanoyl-[acp] + CO2 + Acyl-carrier protein (R04963, EC 2.3.1.-). Catalysed by fatty acid synthase, bacteria type: MT2600.
18) 3-Oxododecanoyl-[acp] => (3R)-3-Hydroxydodecanoyl-[acyl-carrier protein]. (3R)-3-Hydroxydodecanoyl-[acyl-carrier protein] + NADP+ <=> 3-Oxododecanoyl-[acp] + NADPH + H+ (R04964, EC 1.1.1.100, 2.3.1.-). Catalysed by 3-oxoacyl-[acyl-carrier protein] reductase: fabG-1, MT1393; fatty acid synthase, bacteria type: MT2600.
19) (3R)-3-Hydroxydodecanoyl-[acyl-carrier protein] => trans-Dodec-2-enoyl-[acp]. (3R)-3-Hydroxydodecanoyl-[acyl-carrier protein] <=> trans-Dodec-2-enoyl-[acp] + H2O (R04965, EC 2.3.1.-). Catalysed by fatty acid synthase, bacteria type: MT2600.
20) trans-Dodec-2-enoyl-[acp] => Dodecanoyl-[acyl-carrier protein]. Dodecanoyl-[acyl-carrier protein] + NAD+ <=> trans-Dodec-2-enoyl-[acp] + NADH + H+ (R04724, EC 2.3.1.-). Catalysed by fatty acid synthase, bacteria type: MT2600.
21) Dodecanoyl-[acyl-carrier protein] + Malonyl-[acyl-carrier protein] => 3-Oxotetradecanoyl-[acp]. Dodecanoyl-[acyl-carrier protein] + Malonyl-[acyl-carrier protein] <=> 3-Oxotetradecanoyl-[acp] + CO2 + Acyl-carrier protein (R04726, EC 2.3.1.-). Catalysed by fatty acid synthase, bacteria type: MT2600.
22) 3-Oxotetradecanoyl-[acp] => (3R)-3-Hydroxytetradecanoyl-[acyl-carrier protein]. (3R)-3-Hydroxytetradecanoyl-[acyl-carrier protein] + NADP+ <=> 3-Oxotetradecanoyl-[acp] + NADPH + H+ (R04566, EC 1.1.1.100, 2.3.1.-). Catalysed by 3-oxoacyl-[acyl-carrier protein] reductase: fabG-1, MT1393; fatty acid synthase, bacteria type: MT2600.
23) (3R)-3-Hydroxytetradecanoyl-[acyl-carrier protein] => trans-Tetradec-2-enoyl-[acp]. (3R)-3-Hydroxytetradecanoyl-[acyl-carrier protein] <=> trans-Tetradec-2-enoyl-[acp] + H2O (R04568, EC 2.3.1.-). Catalysed by fatty acid synthase, bacteria type: MT2600.
24) trans-Tetradec-2-enoyl-[acp] => Tetradecanoyl-[acp]. Tetradecanoyl-[acp] + NAD+ <=> trans-Tetradec-2-enoyl-[acp] + NADH + H+ (R04966, EC 2.3.1.-). Catalysed by fatty acid synthase, bacteria type: MT2600.
25) Tetradecanoyl-[acp] + Malonyl-[acyl-carrier protein] => 3-Oxohexadecanoyl-[acp]. Tetradecanoyl-[acp] + Malonyl-[acyl-carrier protein] <=> 3-Oxohexadecanoyl-[acp] + CO2 + Acyl-carrier protein (R04968, EC 2.3.1.-). Catalysed by fatty acid synthase, bacteria type: MT2600.
26) 3-Oxohexadecanoyl-[acp] => (3R)-3-Hydroxypalmitoyl-[acyl-carrier protein]. (3R)-3-Hydroxypalmitoyl-[acyl-carrier protein] + NADP+ <=> 3-Oxohexadecanoyl-[acp] + NADPH + H+ (R04543, EC 1.1.1.100, 2.3.1.-). Catalysed by 3-oxoacyl-[acyl-carrier protein] reductase: fabG-1, MT1393; fatty acid synthase, bacteria type: MT2600.
27) (3R)-3-Hydroxypalmitoyl-[acyl-carrier protein] => trans-Hexadec-2-enoyl-[acp]. (3R)-3-Hydroxypalmitoyl-[acyl-carrier protein] <=> trans-Hexadec-2-enoyl-[acp] + H2O (R04544, EC 2.3.1.-). Catalysed by fatty acid synthase, bacteria type: MT2600.
28) trans-Hexadec-2-enoyl-[acp] => Hexadecanoyl-[acp]. Hexadecanoyl-[acp] + NAD+ <=> trans-Hexadec-2-enoyl-[acp] + NADH + H+ (R04969, EC 2.3.1.-). Catalysed by fatty acid synthase, bacteria type: MT2600.

beta-Oxidation (module M00087, complete in this genome):
1) Palmitoyl-CoA => trans-Hexadec-2-enoyl-CoA. Palmitoyl-CoA + FAD <=> trans-Hexadec-2-enoyl-CoA + FADH2 (R01279, EC 1.3.8.7, 1.3.8.8). Catalysed by acyl-CoA dehydrogenase: MT0139, MT0163, MT0241, MT1003, MT1719, MT3227; long-chain-acyl-CoA dehydrogenase: MT2796.
2) trans-Hexadec-2-enoyl-CoA <=> (S)-3-Hydroxyhexadecanoyl-CoA. (S)-3-Hydroxyhexadecanoyl-CoA <=> trans-Hexadec-2-enoyl-CoA + H2O (R04738, EC 4.2.1.17). Catalysed by enoyl-CoA hydratase: MT1100, MT1518, MT2560, MT3124; 3-hydroxyacyl-CoA dehydrogenase / enoyl-CoA hydratase / 3-hydroxybutyryl-CoA epimerase: MT0883.
3) (S)-3-Hydroxyhexadecanoyl-CoA <=> 3-Oxopalmitoyl-CoA. (S)-3-Hydroxyhexadecanoyl-CoA + NAD+ <=> 3-Oxopalmitoyl-CoA + NADH + H+ (R04737, EC 1.1.1.35). Catalysed by 3-hydroxyacyl-CoA dehydrogenase / enoyl-CoA hydratase / 3-hydroxybutyryl-CoA epimerase: MT0883.
4) 3-Oxopalmitoyl-CoA <=> Tetradecanoyl-CoA + Acetyl-CoA. Tetradecanoyl-CoA + Acetyl-CoA <=> CoA + 3-Oxopalmitoyl-CoA (R03991, EC 2.3.1.16). Catalysed by acetyl-CoA acyltransferase: MT3650, MT3660, MT2860.
5) Tetradecanoyl-CoA => trans-Tetradec-2-enoyl-CoA. Tetradecanoyl-CoA + FAD <=> trans-Tetradec-2-enoyl-CoA + FADH2 (R03990, EC 1.3.8.7, 1.3.8.8). Catalysed by acyl-CoA dehydrogenase: MT0139, MT0163, MT0241, MT1003, MT1719, MT3227; long-chain-acyl-CoA dehydrogenase: MT2796.
6) trans-Tetradec-2-enoyl-CoA <=> (S)-3-Hydroxytetradecanoyl-CoA. (S)-3-Hydroxytetradecanoyl-CoA <=> trans-Tetradec-2-enoyl-CoA + H2O (R04740, EC 4.2.1.17). Catalysed by enoyl-CoA hydratase: MT1100, MT1518, MT2560, MT3124; 3-hydroxyacyl-CoA dehydrogenase / enoyl-CoA hydratase / 3-hydroxybutyryl-CoA epimerase: MT0883.
7) (S)-3-Hydroxytetradecanoyl-CoA <=> 3-Oxotetradecanoyl-CoA. (S)-3-Hydroxytetradecanoyl-CoA + NAD+ <=> 3-Oxotetradecanoyl-CoA + NADH (R04739, EC 1.1.1.35). Catalysed by 3-hydroxyacyl-CoA dehydrogenase / enoyl-CoA hydratase / 3-hydroxybutyryl-CoA epimerase: MT0883.
8) 3-Oxotetradecanoyl-CoA <=> Lauroyl-CoA + Acetyl-CoA. Lauroyl-CoA + Acetyl-CoA <=> CoA + 3-Oxotetradecanoyl-CoA (R03858, EC 2.3.1.16). Catalysed by acetyl-CoA acyltransferase: MT3650, MT3660, MT2860.
9) Lauroyl-CoA => 2-trans-Dodecenoyl-CoA. Lauroyl-CoA + FAD <=> 2-trans-Dodecenoyl-CoA + FADH2 (R03857, EC 1.3.8.7, 1.3.8.8). Catalysed by acyl-CoA dehydrogenase: MT0139, MT0163, MT0241, MT1003, MT1719, MT3227; long-chain-acyl-CoA dehydrogenase: MT2796.
10) 2-trans-Dodecenoyl-CoA <=> (S)-3-Hydroxydodecanoyl-CoA. (S)-3-Hydroxydodecanoyl-CoA <=> 2-trans-Dodecenoyl-CoA + H2O (R04170, EC 4.2.1.17). Catalysed by enoyl-CoA hydratase: MT1100, MT1518, MT2560, MT3124; 3-hydroxyacyl-CoA dehydrogenase / enoyl-CoA hydratase / 3-hydroxybutyryl-CoA epimerase: MT0883.
11) (S)-3-Hydroxydodecanoyl-CoA <=> 3-Oxododecanoyl-CoA. (S)-3-Hydroxydodecanoyl-CoA + NAD+ <=> 3-Oxododecanoyl-CoA + NADH + H+ (R04741, EC 1.1.1.35). Catalysed by 3-hydroxyacyl-CoA dehydrogenase / enoyl-CoA hydratase / 3-hydroxybutyryl-CoA epimerase: MT0883.
12) 3-Oxododecanoyl-CoA <=> Decanoyl-CoA + Acetyl-CoA. Decanoyl-CoA + Acetyl-CoA <=> CoA + 3-Oxododecanoyl-CoA (R04742, EC 2.3.1.16). Catalysed by acetyl-CoA acyltransferase: MT3650, MT3660, MT2860.
13) Decanoyl-CoA => trans-Dec-2-enoyl-CoA. Decanoyl-CoA + FAD <=> trans-Dec-2-enoyl-CoA + FADH2 (R04754, EC 1.3.8.7, 1.3.8.8). Catalysed by acyl-CoA dehydrogenase: MT0139, MT0163, MT0241, MT1003, MT1719, MT3227; long-chain-acyl-CoA dehydrogenase: MT2796.
14) trans-Dec-2-enoyl-CoA <=> (S)-Hydroxydecanoyl-CoA. (S)-Hydroxydecanoyl-CoA <=> trans-Dec-2-enoyl-CoA + H2O (R04744, EC 4.2.1.17). Catalysed by enoyl-CoA hydratase: MT1100, MT1518, MT2560, MT3124; 3-hydroxyacyl-CoA dehydrogenase / enoyl-CoA hydratase / 3-hydroxybutyryl-CoA epimerase: MT0883.
15) (S)-Hydroxydecanoyl-CoA <=> 3-Oxodecanoyl-CoA. Reaction R04743. No gene is listed for this step.
16) 3-Oxodecanoyl-CoA <=> Octanoyl-CoA + Acetyl-CoA. Octanoyl-CoA + Acetyl-CoA <=> CoA + 3-Oxodecanoyl-CoA (R03778, EC 2.3.1.16). Catalysed by acetyl-CoA acyltransferase: MT3650, MT3660, MT2860.
17) Octanoyl-CoA => trans-Oct-2-enoyl-CoA. Octanoyl-CoA + FAD <=> trans-Oct-2-enoyl-CoA + FADH2 (R03777, EC 1.3.8.7, 1.3.8.8). Catalysed by acyl-CoA dehydrogenase: MT0139, MT0163, MT0241, MT1003, MT1719, MT3227; long-chain-acyl-CoA dehydrogenase: MT2796.
18) trans-Oct-2-enoyl-CoA <=> (S)-3-Hydroxyoctanoyl-CoA. (S)-3-Hydroxyoctanoyl-CoA <=> trans-Oct-2-enoyl-CoA + H2O (R04746, EC 4.2.1.17). Catalysed by enoyl-CoA hydratase: MT1100, MT1518, MT2560, MT3124; 3-hydroxyacyl-CoA dehydrogenase / enoyl-CoA hydratase / 3-hydroxybutyryl-CoA epimerase: MT0883.
19) (S)-3-Hydroxyoctanoyl-CoA <=> 3-Oxooctanoyl-CoA. (S)-3-Hydroxyoctanoyl-CoA + NAD+ <=> 3-Oxooctanoyl-CoA + NADH + H+ (R04745, EC 1.1.1.35). Catalysed by 3-hydroxyacyl-CoA dehydrogenase / enoyl-CoA hydratase / 3-hydroxybutyryl-CoA epimerase: MT0883.
20) 3-Oxooctanoyl-CoA <=> Hexanoyl-CoA + Acetyl-CoA. Hexanoyl-CoA + Acetyl-CoA <=> CoA + 3-Oxooctanoyl-CoA (R04747, EC 2.3.1.16). Catalysed by acetyl-CoA acyltransferase: MT3650, MT3660, MT2860.
21) Hexanoyl-CoA => trans-Hex-2-enoyl-CoA. Hexanoyl-CoA + FAD <=> trans-Hex-2-enoyl-CoA + FADH2 (R04751, EC 1.3.8.7, 1.3.8.8). Catalysed by acyl-CoA dehydrogenase: MT0139, MT0163, MT0241, MT1003, MT1719, MT3227; long-chain-acyl-CoA dehydrogenase: MT2796.
22) trans-Hex-2-enoyl-CoA <=> (S)-Hydroxyhexanoyl-CoA. (S)-Hydroxyhexanoyl-CoA <=> trans-Hex-2-enoyl-CoA + H2O (R04749, EC 4.2.1.17). Catalysed by enoyl-CoA hydratase: MT1100, MT1518, MT2560, MT3124; 3-hydroxyacyl-CoA dehydrogenase / enoyl-CoA hydratase / 3-hydroxybutyryl-CoA epimerase: MT0883.
23) (S)-Hydroxyhexanoyl-CoA <=> 3-Oxohexanoyl-CoA. (S)-Hydroxyhexanoyl-CoA + NAD+ <=> 3-Oxohexanoyl-CoA + NADH + H+ (R04748, EC 1.1.1.35). Catalysed by 3-hydroxyacyl-CoA dehydrogenase / enoyl-CoA hydratase / 3-hydroxybutyryl-CoA epimerase: MT0883.
24) 3-Oxohexanoyl-CoA <=> Butanoyl-CoA + Acetyl-CoA. Acetyl-CoA + Butanoyl-CoA <=> CoA + 3-Oxohexanoyl-CoA (R01177, EC 2.3.1.16, 2.3.1.9). Catalysed by acetyl-CoA C-acetyltransferase: MT0257, MT0882, MT0939, MT1104, phbA (MT1365), MT3623, MT3650, MT3660; acetyl-CoA acyltransferase: MT3650, MT3660, MT2860.
25) Butanoyl-CoA <=> Crotonoyl-CoA. Butanoyl-CoA + FAD <=> FADH2 + Crotonoyl-CoA (R01175, EC 1.3.8.7). Catalysed by acyl-CoA dehydrogenase: MT0139, MT0163, MT0241, MT1003, MT1719, MT3227.
26) Crotonoyl-CoA <=> (S)-3-Hydroxybutanoyl-CoA. (S)-3-Hydroxybutanoyl-CoA <=> Crotonoyl-CoA + H2O (R03026, EC 4.2.1.17). Catalysed by enoyl-CoA hydratase: MT1100, MT1518, MT2560, MT3124; 3-hydroxyacyl-CoA dehydrogenase / enoyl-CoA hydratase / 3-hydroxybutyryl-CoA epimerase: MT0883.
27) (S)-3-Hydroxybutanoyl-CoA <=> Acetoacetyl-CoA. (S)-3-Hydroxybutanoyl-CoA + NAD+ <=> Acetoacetyl-CoA + NADH + H+ (R01975, EC 1.1.1.35). Catalysed by 3-hydroxyacyl-CoA dehydrogenase / enoyl-CoA hydratase / 3-hydroxybutyryl-CoA epimerase: MT0883.
28) Acetoacetyl-CoA <=> Acetyl-CoA. 2 Acetyl-CoA <=> CoA + Acetoacetyl-CoA (R00238, EC 2.3.1.16, 2.3.1.9). Catalysed by acetyl-CoA C-acetyltransferase: MT0257, MT0882, MT0939, MT1104, phbA, MT3623, MT3650, MT3660; acetyl-CoA acyltransferase: MT3650, MT3660, MT2860.

Fatty acid biosynthesis, initiation (module M00082, complete in this genome):
1) Acetyl-CoA => Malonyl-CoA. ATP + Acetyl-CoA + HCO3- <=> ADP + Orthophosphate + Malonyl-CoA (R00742, EC 6.4.1.2). Catalysed by acetyl-CoA carboxylase biotin carboxyl carrier protein: MT3317; acetyl-CoA/propionyl-CoA/long-chain acyl-CoA carboxylase, biotin carboxylase, biotin carboxyl carrier protein: bccA-3 (MT3384); acetyl-CoA/propionyl-CoA carboxylase carboxyl transferase subunit: pccB-2 (MT2307).
2) Malonyl-CoA => Malonyl-[acyl-carrier protein]. Malonyl-CoA + Acyl-carrier protein <=> CoA + Malonyl-[acyl-carrier protein] (R01626, EC 2.3.1.39, 2.3.1.-). Catalysed by [acyl-carrier-protein] S-malonyltransferase: MT0677, fabD (MT2303); fatty acid synthase, bacteria type: MT2600.
3) From the substrate of step 1: Acetyl-CoA => Acetyl-[acyl-carrier protein]. Acetyl-CoA + Acyl-carrier protein <=> CoA + Acetyl-[acyl-carrier protein] (R01624, EC 2.3.1.-). Catalysed by fatty acid synthase, bacteria type: MT2600.
4) Acetyl-[acyl-carrier protein] + Malonyl-[acyl-carrier protein] => Acetoacetyl-[acp]. Reaction R04355 (MT2600), as in step 1 of module M00083.

Further reactions:
Hexadecanoic acid => Palmitoyl-CoA. ATP + Hexadecanoic acid + CoA <=> AMP + Palmitoyl-CoA + Diphosphate (R01280, EC 6.2.1.3). Catalysed by long-chain-fatty-acid---CoA ligase: MT2242.
Hexadecanoyl-[acp] => 3-Oxostearoyl-[acp]. Hexadecanoyl-[acp] + Malonyl-[acyl-carrier protein] <=> 3-Oxostearoyl-[acp] + Acyl-carrier protein + CO2 (R07762, EC 2.3.1.-). Catalysed by fatty acid synthase, bacteria type: MT2600.
3-Oxostearoyl-[acp] => (3R)-3-Hydroxyoctadecanoyl-[acyl-carrier protein]. 3-Oxostearoyl-[acp] + NADPH + H+ <=> (3R)-3-Hydroxyoctadecanoyl-[acyl-carrier protein] + NADP+ (R07763, EC 1.1.1.100, 2.3.1.-). Catalysed by 3-oxoacyl-[acyl-carrier protein] reductase: fabG-1, MT1393; fatty acid synthase, bacteria type: MT2600.
(3R)-3-Hydroxyoctadecanoyl-[acyl-carrier protein] => (2E)-Octadecenoyl-[acp]. (3R)-3-Hydroxyoctadecanoyl-[acyl-carrier protein] <=> (2E)-Octadecenoyl-[acp] + H2O (R07764, EC 2.3.1.-). Catalysed by fatty acid synthase, bacteria type: MT2600.
(2E)-Octadecenoyl-[acp] => Octadecanoyl-[acyl-carrier protein]. (2E)-Octadecenoyl-[acp] + NADH + H+ <=> Octadecanoyl-[acyl-carrier protein] + NAD+ (R07765, EC 2.3.1.-). Catalysed by fatty acid synthase, bacteria type: MT2600.
Links Octadecanoyl-[acyl-carrier protein] and Oleoyl-[acyl-carrier protein]. Octadecanoyl-[acyl-carrier protein] + 2 Reduced ferredoxin + Oxygen + 2 H+ <=> Oleoyl-[acyl-carrier protein] + 2 Oxidized ferredoxin + 2 H2O (R03370, EC 1.14.19.2). Catalysed by acyl-[acyl-carrier protein] desaturase: MT0846; acyl-[acyl-carrier protein] desaturase: MT1126.
Hexadecanoyl-[acp] => Palmitoyl-CoA. Hexadecanoyl-[acp] + CoA <=> Palmitoyl-CoA + Acyl-carrier protein (R10700, EC 2.3.1.-). Catalysed by fatty acid synthase, bacteria type: MT2600.
Links Stearoyl-CoA and Oleoyl-CoA. Stearoyl-CoA + NADPH + H+ + Oxygen <=> Oleoyl-CoA + NADP+ + 2 H2O (R12048, EC 1.14.19.-). Catalysed by NADPH-dependent stearoyl-CoA 9-desaturase: MT3326; stearoyl-CoA 9-desaturase NADPH oxidoreductase: MT3327.

Modules complete in this genome:
beta-Oxidation, acyl-CoA synthesis (M00086)
Fatty acid biosynthesis, initiation (M00082)
Fatty acid biosynthesis, elongation (M00083)
beta-Oxidation (M00087)
